One subsystem of AGORA2 Streptococcus agalactiae GB00245, a genome-scale metabolic model of Streptococcus agalactiae GB00245, version 2.01: 5 reactions and 5 genes.

reaction | equation | compartment | EC | gene rule | PMID
L-Glutamate 5-Semialdehyde Dehydratase (Spontaneous) | L-Glutamate 5-semialdehyde → 1-Pyrroline-5-carboxylate + H2O + H+ | cytosol | - | - | -
Glycine Amidinotransferase, Cytosolic | L-arginine + Glycine ⇌ guanidinoacetic acid + Ornithine | cytosol | 2.1.4.1 | SAG0320_RS113865 or SAG0320_RS114020 or fsa | -
ornithine carbamoyltransferase | Carbamoyl phosphate + Ornithine ⇌ L-citrulline + H+ + phosphate | cytosol | 2.1.3.3 | 1154911.3.299_21.peg or 1154911.3.338_21.peg | -
Ornithine Decarboxylase | H+ + Ornithine → CO2 + Putrescine | cytosol | 4.1.1.17 | - | -
Spermidine Synthase | S-Adenosylmethioninamine + Putrescine → 5-Methylthioadenosine + H+ + Spermidine | cytosol | 2.5.1.16 | - | -

Subsystem: Urea cycle